Organism: Mus musculus
Category: Metabolic

## Summary
A triglyceride (TG, triacylglycerol, TAG, or triacylglyceride) is an ester derived from glycerol and three fatty acids. Triglycerides are the main constituents of body fat in humans and other animals, as well as vegetable fat. They are also present in the blood to enable the bidirectional transference of adipose fat and blood glucose from the liver, and are a major component of human skin oils (Wikipedia). De novo biosynthesis of triglycerides is also known as the phosphatidic acid pathway, and it is mainly associated with the liver and adipose tissue. All membrane-localized enzymes are coloured dark green in the image. First, dihydroxyacetone phosphate (or glycerone phosphate) from glycolysis is used by the cytosolic enzyme glycerol-3-phosphate dehydrogenase [NAD(+)] to synthesize sn-glycerol 3-phosphate. Second, the mitochondrial outer membrane enzyme glycerol-3-phosphate acyltransferase esterifies an acyl-group to the sn-1 position of sn-glycerol 3-phosphate to form 1-acyl-sn-glycerol 3-phosphate (lysophosphatidic acid or LPA). The next three steps are localized to the endoplasmic reticulum membrane. The enzyme 1-acyl-sn-glycerol-3-phosphate acyltransferase converts LPA into phosphatidic acid (1,2-diacyl-sn-glycerol 3-phosphate) by esterifying an acyl-group to the sn-2 position of the glycerol backbone. Next, magnesium-dependent phosphatidate phosphatase catalyzes the conversion of phosphatidic acid into diacylglycerol. Last, the enzyme diacylglycerol O-acyltransferase synthesizes triacylglycerol from diacylglycerol and a fatty acyl-CoA.

## Proteins
Diacylglycerol O-acyltransferase 1 (Dgat1, Q9Z2A7); Glycerol-3-phosphate acyltransferase 1, mitochondrial (Gpam, Q61586); Phosphatidate phosphatase LPIN1 (Lpin1, Q91ZP3); 1-acyl-sn-glycerol-3-phosphate acyltransferase beta (Agpat2, Q8K3K7); Glycerol-3-phosphate dehydrogenase [NAD(+)], cytoplasmic (Gpd1, P13707)

## Metabolites
Coenzyme A; DG(18:1(11Z)/18:3(6Z,9Z,12Z)/0:0); Dihydroxyacetone phosphate; Eicosapentaenoyl-CoA; Glycerol 3-phosphate; Hydrogen Ion; LPA(18:1(11Z)/0:0); NAD; NADH; PA(18:1(11Z)/18:3(6Z,9Z,12Z)); Phosphate; TG(18:1(11Z)/18:3(6Z,9Z,12Z)/20:5(5Z,8Z,11Z,14Z,17Z)); Water; cis-Vaccenoyl-CoA; gamma-Linolenoyl-CoA

## Reactions
1. NADH + Dihydroxyacetone phosphate + Hydrogen Ion => NAD + Glycerol 3-phosphate; catalyst: Glycerol-3-phosphate dehydrogenase [NAD(+)], cytoplasmic (Gpd1)
2. Glycerol 3-phosphate + cis-Vaccenoyl-CoA => Coenzyme A + LPA(18:1(11Z)/0:0); catalyst: Glycerol-3-phosphate acyltransferase 1, mitochondrial (Gpam)
3. Transport: LPA(18:1(11Z)/0:0) [Mitochondrial Outer Membrane] => LPA(18:1(11Z)/0:0) [Endoplasmic Reticulum Membrane]
4. gamma-Linolenoyl-CoA + LPA(18:1(11Z)/0:0) => Coenzyme A + PA(18:1(11Z)/18:3(6Z,9Z,12Z)); catalyst: 1-acyl-sn-glycerol-3-phosphate acyltransferase beta (Agpat2)
5. PA(18:1(11Z)/18:3(6Z,9Z,12Z)) + Water => DG(18:1(11Z)/18:3(6Z,9Z,12Z)/0:0) + Phosphate; catalyst: Phosphatidate phosphatase LPIN1 (Lpin1)
6. Eicosapentaenoyl-CoA + DG(18:1(11Z)/18:3(6Z,9Z,12Z)/0:0) => Coenzyme A + TG(18:1(11Z)/18:3(6Z,9Z,12Z)/20:5(5Z,8Z,11Z,14Z,17Z)); catalyst: Diacylglycerol O-acyltransferase 1 (Dgat1)

## Linked pathways
Glycolysis via Dihydroxyacetone phosphate

Pathway: De Novo Triacylglycerol Biosynthesis TG(18:1(11Z)/18:3(6Z,9Z,12Z)/20:5(5Z,8Z,11Z,14Z,17Z)) (SMP0066173, PW067183)